EMBL GEMs Desulfovibrio cf magneticus IFRC170: 4 hydroxyphenylacetate catabolism
Organism: Desulfovibrio cf magneticus IFRC170
3 reactions and 3 genes.
The model file names no subsystems; reactions are grouped by the subsystem or pathway that their identifiers have in BiGG, VMH, KEGG or MetaCyc, so a group may be only a fragment of its pathway.

1. 4 hydroxyphenylacetate 3 monooxygenase nadh, EC 1.14.14.9
   H+ + Nicotinamide adenine dinucleotide - reduced + O2 + 4-Hydroxyphenylacetate → H2O + Nicotinamide adenine dinucleotide + 3-4-Dihydroxyphenylacetate  (cytosol)
   Genes: WP_024825100.1

2. 3 4 dihydroxyphenylacetate 2 3 dioxygenase, EC 1.13.11.15
   O2 + 3-4-Dihydroxyphenylacetate → H+ + 2-Hydroxy-5-carboxymethylmuconate-Semialdehyde  (cytosol)
   Genes: WP_024823656.1

3. 5 carboxy 2 oxohept 3 enedioate decarboxylation
   H+ + 5-Carboxy-2-oxohept-3-enedioate → CO2 + 2-Hydroxyhepta-2-4-dienedioate  (cytosol)
   Genes: WP_024824355.1

Genes: WP_024823656.1, WP_024825100.1, WP_024824355.1